One subsystem of Genome-scale model of Yarrowia lipolytica W29 (yhong075-sketch/iyali26_gem), a genome-scale metabolic model of Yarrowia lipolytica: 28 reactions and 29 genes.

1. homoserine O-trans-acetylase, EC 2.3.1.31
   acetyl-CoA + L-homoserine → CoA + O-acetyl-L-homoserine  (cytoplasm)
   Genes: YALI1_C33270g or COBRAProtein427

2. cystathionine gamma-synthase, EC 2.5.1.48
   L-cysteine + O-acetyl-L-homoserine → acetate + L-cystathionine  (cytoplasm)
   Genes: YALI1_D21408g

3. cystathionine b-lyase, EC 4.4.1.8, 4.4.1.13
   H2O + L-cystathionine → pyruvate + ammonium + L-homocysteine  (cytoplasm)
   Genes: YALI1_D00614g

4. 5-methyltetrahydropteroyltriglutamate-homocysteine S-methyltransferase, EC 2.1.1.14
   5-methyltetrahydropteroyltri-L-glutamic acid + L-homocysteine → L-methionine + tetrahydropteroyltri-L-glutamic acid  (cytoplasm)
   Genes: COBRAProtein64

5. methionine adenosyltransferase, EC 2.5.1.6
   H2O + L-methionine + ATP + H+_p+1 → phosphate + diphosphate + S-adenosyl-L-methionine  (cytoplasm)
   Genes: YALI1_B19079g

6. adenosylmethionine decarboxylase, EC 4.1.1.50
   S-adenosyl-L-methionine → CO2 + S-adenosylmethioninamine  (cytoplasm)
   Genes: COBRAProtein106 or YALI1_E24149g

7. spermidine synthase, EC 2.5.1.16
   S-adenosylmethioninamine + putrescine → 3 H+_p+1 + 5'-S-methyl-5'-thioadenosine + spermidine  (cytoplasm)
   Genes: YALI1_E05701g or YALI1_E39295g

8. 2-keto-4-methylthiobutyrate transamination, EC 2.6.1.57
   4-methylthio-2-oxobutanoate + L-glutamate + H+_p+1 → 2-oxoglutarate + L-methionine  (cytoplasm)

9. 3-sulfino-L-alanine:2-oxoglutarate aminotransferase, EC 2.6.1.1
   H+_p+1 + 2-oxoglutarate + 3-Sulfino-L-alanine → L-glutamate + 3-Sulfinylpyruvate  (cytoplasm)
   Genes: YALI1_B03198g or YALI1_F36966g

10. NO NAME
   H2O + 3-Sulfinylpyruvate → pyruvate + H+_p+1 + sulphite  (cytoplasm)

11. 5-methylthioribose-1-phosphate isomerase, EC 5.3.1.23
   S-methyl-5-thio-alpha-D-ribose 1-phosphate + 2 H+_p+1 ⇌ S-methyl-5-thio-D-ribulose 1-phosphate  (cytoplasm)
   Genes: COBRAProtein66

12. 5-methylthio-5-deoxy-D-ribulose 1-phosphate dehydratase, EC 4.2.1.109
   S-methyl-5-thio-D-ribulose 1-phosphate → 5-(methylsulfanyl)-2,3-dioxopentyl phosphate + H2O + 2 H+_p+1  (cytoplasm)
   Genes: COBRAProtein65

13. cysteine synthase, EC 2.5.1.47
   hydrogen sulfide + O-acetyl-L-serine + H+_p+1 → acetate + L-cysteine  (cytoplasm)
   Genes: COBRAProtein257 or YALI1_F18920g or YALI1_D33380g

14. O-succinylhomoserine lyase (L-cysteine), EC 2.5.1.48, 4.4.1.1, 4.4.1.13
   L-cysteine + O-succinyl-L-homoserine ⇌ L-cystathionine + succinate  (cytoplasm)
   Genes: YALI1_D00614g or YALI1_F08705g

15. L-Cysteine:oxygen oxidoreductase, EC 1.13.11.20
   oxygen + L-cysteine → H+_p+1 + 3-Sulfino-L-alanine  (cytoplasm)
   Genes: COBRAProtein1042

16. O-acetylhomoserine (thiol)-lyase, EC 2.5.1.49
   O-acetyl-L-homoserine + hydrogen sulfide + H+_p+1 → L-homocysteine + acetate  (cytoplasm)
   Genes: YALI1_D33380g

17. homocysteine S-methyltransferase, EC 2.1.1.10, 2.1.1.-
   L-homocysteine + S-adenosyl-L-methionine → L-methionine + S-adenosyl-L-homocysteine + H+_p+1  (cytoplasm)
   Genes: YALI1_F32969g

18. adenosylhomocysteinase, EC 3.3.1.1, 3.13.2.1
   H2O + S-adenosyl-L-homocysteine → L-homocysteine + adenosine  (cytoplasm)
   Genes: YALI1_F15517g

19. L-Cysteine:2-oxoglutarate aminotransferase, EC 2.6.1.1
   2-oxoglutarate + L-cysteine ⇌ L-glutamate + Mercaptopyruvate  (cytoplasm)
   Genes: YALI1_B03198g or YALI1_F36966g

20. 3-Mercaptopyruvate:cyanide sulfurtransferase, EC 2.8.1.2
   sulphite + Mercaptopyruvate → pyruvate + Thiosulfate  (cytoplasm)
   Genes: YALI1_F30877g

21. O3-acetyl-L-serine:thiosulfate 2-amino-2-carboxyethyltransferase (reducing, L-cysteine-forming); O3-acetyl-L-serine acetate-lyase (thiosulfate-reducing, L-cysteine-forming), EC 2.5.1.47
   O-acetyl-L-serine + Thiosulfate + Thioredoxin → H+_p+1 + acetate + L-cysteine + sulphite + Thioredoxin disulfide  (cytoplasm)
   Genes: YALI1_D33380g or COBRAProtein257 or YALI1_F18920g

22. 2,3-diketo-5-methylthio-1-phosphopentane degradation reaction, EC 1.13.11.54, 1.13.11.53, 3.1.3.77
   5-(methylsulfanyl)-2,3-dioxopentyl phosphate + 3 H2O → 3 H+_p+1 + 4-methylthio-2-oxobutanoate + formate + phosphate  (cytoplasm)
   Genes: COBRAProtein11 and COBRAProtein12

23. 5'-methylthioadenosine phosphorylase, EC 2.4.2.28
   phosphate + 5'-S-methyl-5'-thioadenosine → adenine + S-methyl-5-thio-alpha-D-ribose 1-phosphate + 2 H+_p+1  (cytoplasm)
   Genes: COBRAProtein56

24. O-acetylhomoserine (thiol)-lyase, EC 2.5.1.49
   O-acetyl-L-homoserine + methanethiol → L-methionine + acetate  (cytoplasm)
   Genes: YALI1_D33380g

25. serine O-acetyltransferase, EC 2.3.1.30
   acetyl-CoA + L-serine → CoA + O-acetyl-L-serine  (cytoplasm)

26. O-succinylhomoserine lyase (elimination), EC 2.5.1.48
   O-succinyl-L-homoserine + H2O → ammonium + 2-oxobutanoate + succinate  (cytoplasm)
   Genes: YALI1_C30440g or YALI1_D21408g Closed in the default model.

27. L-Serine hydro-lyase, EC 4.3.1.17
   L-serine → H2O + dehydroalanine  (cytoplasm)
   Genes: COBRAProtein470 or YALI1_B21155g

28. L-methionine:oxidized-thioredoxin S-oxidoreductase, EC 1.8.4.13, 1.8.4.14
   Thioredoxin + L-Methionine S-oxide → H2O + L-methionine + Thioredoxin disulfide  (cytoplasm)
   Genes: YALI1_F32534g

Subsystem: Cysteine and methionine metabolism